One subsystem of YH_bin_16_pep (JianfengLiu1/Biohydrogen_GEMs_iMeta), a genome-scale metabolic model of an organism or community that the file does not name: 31 reactions and 21 genes.
The model file names no subsystems; reactions are grouped by the subsystem or pathway that their identifiers have in BiGG, VMH, KEGG or MetaCyc, so a group may be only a fragment of its pathway.

reaction | equation | compartment | EC | gene rule | PMID
Adenosylmethionine decarboxylase | S-Adenosyl-L-methionine + H+ => S-Adenosylmethioninamine + CO2 | cytosol | 4.1.1.50 | YH_bin_16_GM001353 or YH_bin_16_GM001633 | -
Spermidine synthase | S-Adenosylmethioninamine + Putrescine => 5-Methylthioadenosine + H+ + Spermidine | cytosol | 2.5.1.16 | YH_bin_16_GM001351 | -
5  methylthioadenosine phosphorylase | 5-Methylthioadenosine + Phosphate => 5-Methylthio-5-deoxy-D-ribose 1-phosphate + Adenine | cytosol | 2.4.2.28 | - | -
5-methylthioribose-1-phosphate isomerase | 5-Methylthio-5-deoxy-D-ribose 1-phosphate <=> 5-Methylthio-5-deoxy-D-ribulose 1-phosphate | cytosol | 5.3.1.23 | YH_bin_16_GM000606 | -
Agmatinase | Agmatine + H2O => Putrescine + Urea | cytosol | 3.5.3.11 | YH_bin_16_GM001352 | -
Putrescine Transaminase | 2-Oxoglutarate + Putrescine => 4-Aminobutanal + L-Glutamate | cytosol | 2.6.1.29, 2.6.1.82 | YH_bin_16_GM001022 | -
Ornithine transaminase | 2-Oxoglutarate + Ornithine <=> L-Glutamate 5-semialdehyde + L-Glutamate | cytosol | 2.6.1.13 | YH_bin_16_GM001158 | -
L-glutamate 5-semialdehyde dehydratase (spontaneous) | L-Glutamate 5-semialdehyde => 1-Pyrroline-5-carboxylate + H2O + H+ | cytosol | - | none (spontaneous) | -
1-pyrroline-5-carboxylate dehydrogenase | 1-Pyrroline-5-carboxylate + 2 H2O + Nicotinamide adenine dinucleotide => L-Glutamate + H+ + Nicotinamide adenine dinucleotide - reduced | cytosol | 1.2.1.88, 1.5.1.12 | YH_bin_16_GM000064 | -
Glutamate 5-kinase | ATP + L-Glutamate => ADP + L-Glutamate 5-phosphate | cytosol | 2.7.2.11 | - | -
Glutamate-5-semialdehyde dehydrogenase | L-Glutamate 5-phosphate + H+ + Nicotinamide adenine dinucleotide phosphate - reduced => L-Glutamate 5-semialdehyde + Nicotinamide adenine dinucleotide phosphate + Phosphate | cytosol | 1.2.1.41 | - | -
P5CCD | L-Glutamate 5-phosphate + H+ + Nicotinamide adenine dinucleotide - reduced => L-Glutamate 5-semialdehyde + Nicotinamide adenine dinucleotide + Phosphate | cytosol | - | - | -
Pyrroline-5-carboxylate reductase | 1-Pyrroline-5-carboxylate + 2 H+ + Nicotinamide adenine dinucleotide phosphate - reduced => Nicotinamide adenine dinucleotide phosphate + L-Proline | cytosol | 1.5.1.2 | YH_bin_16_GM000889 | -
Ornithine cyclodeaminase | Ornithine <=> Ammonium + L-Proline | cytosol | 4.3.1.12 | YH_bin_16_GM001498 | -
Pyrroline-5-carboxylate reductase(nadh) | 1-Pyrroline-5-carboxylate + 2 H+ + Nicotinamide adenine dinucleotide - reduced => Nicotinamide adenine dinucleotide + L-Proline | cytosol | 1.5.1.2, 1.5.99.8 | YH_bin_16_GM000889 | -
Aminopeptidase (pro-gly) | H2O + L-Prolinylglycine => Glycine + L-Proline | cytosol | - | YH_bin_16_GM000482 | -
Carbamoyl-phosphate synthase (glutamine-hydrolysing) | 2 ATP + L-Glutamine + H2O + Bicarbonate => 2 ADP + Carbamoyl phosphate + L-Glutamate + 2 H+ + Phosphate | cytosol | 6.3.5.5 | YH_bin_16_GM001246 or (YH_bin_16_GM001245 and YH_bin_16_GM001246) | -
Ornithine carbamoyltransferase | Carbamoyl phosphate + Ornithine <=> L-Citrulline + H+ + Phosphate | cytosol | 2.1.3.3 | YH_bin_16_GM001355 | -
Argininosuccinate synthase | L-Aspartate + ATP + L-Citrulline => AMP + N(omega)-(L-Arginino)succinate + H+ + Diphosphate | cytosol | 6.3.4.5 | YH_bin_16_GM001513 | -
Argininosuccinate lyase | N(omega)-(L-Arginino)succinate <=> L-Arginine + Fumarate | cytosol | 4.3.2.1 | YH_bin_16_GM000290 | -
L Arginine pyruvate transaminase | L-Arginine + Pyruvate <=> 2-Oxoarginine + L-Alanine | cytosol | 2.6.1.84 | YH_bin_16_GM000573 | -
Oxoarginine decarboxylase | 2-Oxoarginine + H+ => CO2 + 4-Guanidinobutanal | cytosol | 4.1.1.75 | YH_bin_16_GM000673 | -
4 Guanidinobutanoate | 4-Guanidinobutanal + H2O + Nicotinamide adenine dinucleotide => 4 Guanidinobutanoate + 2 H+ + Nicotinamide adenine dinucleotide - reduced | cytosol | 1.2.1.54 | - | -
4-Guanidinobutanoate amidinohydrolase | 4 Guanidinobutanoate + H2O => 4-Aminobutanoate + Urea | cytosol | 3.5.3.7 | YH_bin_16_GM000695 | -
4-aminobutyrate transaminase | 4-Aminobutanoate + 2-Oxoglutarate => L-Glutamate + Succinic semialdehyde | cytosol | 2.6.1.19 | YH_bin_16_GM000703 | -
Succinate-semialdehyde dehydrogenase (NAD) | H2O + Nicotinamide adenine dinucleotide + Succinic semialdehyde => 2 H+ + Nicotinamide adenine dinucleotide - reduced + Succinate | cytosol | 1.2.1.16, 1.2.1.24 | - | -
Succinate-semialdehyde dehydrogenase (NADP) | H2O + Nicotinamide adenine dinucleotide phosphate + Succinic semialdehyde => 2 H+ + Nicotinamide adenine dinucleotide phosphate - reduced + Succinate | cytosol | 1.2.1.16, 1.2.1.79 | - | -
Ornithine carbamoyltransferase  catabolic | L-Citrulline + H+ + Phosphate => Carbamoyl phosphate + Ornithine | cytosol | - | YH_bin_16_GM001355 | -
Trans-4-Hydroxy-L-proline:NAD+ 5-oxidoreductase Arginine and proline metabolism EC:1.5.1.2 | Trans 4 Hydroxy L proline + Nicotinamide adenine dinucleotide <=> L 1 Pyrroline 3 hydroxy 5 carboxylate + 2 H+ + Nicotinamide adenine dinucleotide - reduced | cytosol | 1.5.1.12, 1.5.1.2 | - | -
PY5CDHE | L 1 Pyrroline 3 hydroxy 5 carboxylate + 2 H2O + Nicotinamide adenine dinucleotide phosphate => L erythro 4 Hydroxyglutamate + H+ + Nicotinamide adenine dinucleotide phosphate - reduced | cytosol | - | - | -
L erythro 4 Hydroxyglutamate2 oxoglutarate aminotransferase | 2-Oxoglutarate + L erythro 4 Hydroxyglutamate => 4 Hydroxy 2 oxoglutarate + L-Glutamate | cytosol | 2.6.1.23 | YH_bin_16_GM000042 or YH_bin_16_GM000573 | -

Genes: YH_bin_16_GM000703, YH_bin_16_GM001353, YH_bin_16_GM001633, YH_bin_16_GM001352, YH_bin_16_GM000482, YH_bin_16_GM000290, YH_bin_16_GM001513, YH_bin_16_GM000573, YH_bin_16_GM001246, YH_bin_16_GM001245, YH_bin_16_GM000042, YH_bin_16_GM000695, YH_bin_16_GM000606, YH_bin_16_GM000673, YH_bin_16_GM001355, YH_bin_16_GM001498, YH_bin_16_GM001158, YH_bin_16_GM000064, YH_bin_16_GM000889, YH_bin_16_GM001022, YH_bin_16_GM001351

Subsystem: Arginine and proline metabolism